Galactose metabolism - Helicobacter pylori B8
KEGG pathway hpl00052
Organism: Helicobacter pylori B8 (Prokaryotes > Bacteria > Campylobacterota > Helicobacter)
The steps and any description are KEGG's general ones. This genome's genes are matched to them by orthology.
Class: Metabolism > Carbohydrate metabolism

[Reactions]
- UDP-alpha-D-galactose <=> UDP-glucose. UDP-glucose <=> UDP-alpha-D-galactose (R00291, EC 5.1.3.2). Catalysed by UDP-glucose 4-epimerase: galE (HPB8_409).
- alpha-D-Glucose <=> alpha-D-Glucose 6-phosphate. ATP + alpha-D-Glucose <=> ADP + alpha-D-Glucose 6-phosphate (R01786, EC 2.7.1.2). Catalysed by glucokinase: glk (HPB8_401).
- D-Glucose 1-phosphate <=> UDP-glucose. UTP + D-Glucose 1-phosphate <=> Diphosphate + UDP-glucose (R00289, EC 2.7.7.9). Catalysed by UTP--glucose-1-phosphate uridylyltransferase: galU (HPB8_848).
- D-Glucose 1-phosphate <=> alpha-D-Glucose 6-phosphate (R00959, EC 5.4.2.2). Catalysed by phosphomannomutase / phosphoglucomutase: algC (HPB8_205).
